One subsystem of Lactobacillus reuteri strain TMW1.112 (Tjmoutinho/Lactobacillus), a genome-scale metabolic model of Limosilactobacillus reuteri: 10 reactions and 7 genes.
The model file names no subsystems; reactions are grouped by the subsystem or pathway that their identifiers have in BiGG, VMH, KEGG or MetaCyc, so a group may be only a fragment of its pathway.

1. 2-amino-4-hydroxy-6-(D-erythro-1,2,3-trihydroxypropyl)-7,8-dihydropteridine glycolaldehyde-lyase, EC 4.1.2.25
   Dihydroneopterin <-> Glycolaldehyde + 6-hydroxymethyl dihydropterin  (cytosol)
   Genes: 1598__SBML_DOT\SBML_DOT__peg_._737

2. ATP:2-amino-4-hydroxy-6-hydroxymethyl-7,8-dihydropteridine 6'-pyrophosphotransferase, EC 2.7.6.3
   ATP + 6-hydroxymethyl dihydropterin <-> AMP + H+ + 2-Amino-4-hydroxy-6-hydroxymethyl-7-8-dihydropteridinediphosphate  (cytosol)
   Genes: 1598__SBML_DOT\SBML_DOT__peg_._736

3. 2-amino-4-hydroxy-6-hydroxymethyl-7,8-dihydropteridine-diphosphate:4-aminobenzoate 2-amino-4-hydroxydihydropteridine-6-methenyltransferase, EC 2.5.1.15
   ABEE + 2-Amino-4-hydroxy-6-hydroxymethyl-7-8-dihydropteridinediphosphate -> PPi + H+ + Dihydropteroate  (cytosol)
   Genes: 1598__SBML_DOT\SBML_DOT__peg_._732 or 1598__SBML_DOT\SBML_DOT__peg_._1847

4. 2-amino-4-hydroxy-6-hydroxymethyl-7,8-dihydropteridine:4-aminobenzoate 2-amino-4-hydroxydihydropteridine-6-methenyltransferase, EC 2.5.1.15
   ABEE + 6-hydroxymethyl dihydropterin <-> H2O + Dihydropteroate  (cytosol)
   Genes: 1598__SBML_DOT\SBML_DOT__peg_._732 or 1598__SBML_DOT\SBML_DOT__peg_._1847

5. 7,8-dihydropteroate:L-glutamate ligase (ADP-forming), EC 6.3.2.12, 6.3.2.17
   ATP + L-Glutamate + Dihydropteroate -> ADP + Phosphate + H+ + Dihydrofolate  (cytosol)
   Genes: (1598__SBML_DOT\SBML_DOT__peg_._492 or 1598__SBML_DOT\SBML_DOT__peg_._734) and (1598__SBML_DOT\SBML_DOT__peg_._492 or 1598__SBML_DOT\SBML_DOT__peg_._734)

6. GTP 8,9-hydrolase, EC 3.5.4.16
   H2O + GTP -> Formamidopyrimidine nucleoside triphosphate  (cytosol)
   Genes: 1598__SBML_DOT\SBML_DOT__peg_._735

7. formamidopyrimidine nucleoside triphosphate amidohydrolase, EC 3.5.4.16
   H2O + Formamidopyrimidine nucleoside triphosphate <-> Formate + H+ + 2,5-Diaminopyrimidine nucleoside triphosphate  (cytosol)
   Genes: 1598__SBML_DOT\SBML_DOT__peg_._735

8. 2,5-Diaminopyrimidine nucleoside triphosphate mutase, EC 3.5.4.16
   2,5-Diaminopyrimidine nucleoside triphosphate <-> 2,5-Diamino-6-(5'-triphosphoryl-3',4'-trihydroxy-2'-oxopentyl)- amino-4-oxopyrimidine  (cytosol)
   Genes: 1598__SBML_DOT\SBML_DOT__peg_._735

9. 2-Amino-4-hydroxy-6-(erythro-1,2,3-trihydroxypropyl) dihydropteridine triphosphate hydrolase, EC 3.5.4.16
   2,5-Diamino-6-(5'-triphosphoryl-3',4'-trihydroxy-2'-oxopentyl)- amino-4-oxopyrimidine -> H2O + 7,8-Dihydroneopterin 3'-triphosphate  (cytosol)
   Genes: 1598__SBML_DOT\SBML_DOT__peg_._735

10. Tetrahydrofolate:L-glutamate gamma-ligase (ADP-forming), EC 6.3.2.17
   ATP + L-Glutamate + Tetrahydrofolate -> ADP + Phosphate + H+ + THF-L-glutamate  (cytosol)
   Genes: (1598__SBML_DOT\SBML_DOT__peg_._492 or 1598__SBML_DOT\SBML_DOT__peg_._734) and (1598__SBML_DOT\SBML_DOT__peg_._492 or 1598__SBML_DOT\SBML_DOT__peg_._734)

Genes: 1598__SBML_DOT\SBML_DOT__peg_._732, 1598__SBML_DOT\SBML_DOT__peg_._1847, 1598__SBML_DOT\SBML_DOT__peg_._737, 1598__SBML_DOT\SBML_DOT__peg_._735, 1598__SBML_DOT\SBML_DOT__peg_._736, 1598__SBML_DOT\SBML_DOT__peg_._492, 1598__SBML_DOT\SBML_DOT__peg_._734

Subsystem: Folate biosynthesis